1496.32061.PATRIC.KEGGprot.bhi (csbl/cdifficile_diet_interactions): Arginine and proline metabolism
Organism: an organism or community that the file does not name
23 reactions and 44 genes.
The model file names no subsystems; reactions are grouped by the subsystem or pathway that their identifiers have in BiGG, VMH, KEGG or MetaCyc, so a group may be only a fragment of its pathway.
Identifiers like nsa:Nitsa_0767 are KEGG genes, often of other species, which seem to stand in for this genome's matching genes.

- L-Arginine + ATP <=> Phosphoarginine + ADP + H+ in the cytosol. Atp:L-Arginine Nomega-Phosphotransferase (EC 2.7.3.3), encoded by nsa:Nitsa_0767.
- gamma-L-Glutamylputrescine + H2O + O2 => gamma-glutamyl-gamma-butyraldehyde + H2O2 + NH3 in the cytosol. rxn05124 (EC 1.4.3.-, 1.4.3.M3), encoded by bcoh:BC6307_06830 or btt:HD73_0482.
- (R)-Lipoic acid + 5-Aminopentanoate <=> D-Proline + Dihydrolipoate in the cytosol. 5-Aminopentanoate:lipoate oxidoreductase (cyclizing) (EC 1.21.4.1), encoded by ccha:ELD05_12230 or aft:BBF96_15365 or toc:Toce_1679 or cdf:CD630_32410 or cdf:CD630_32440 or cdc:CD196_0399 or btp:D805_1400 or toc:Toce_1683 or deu:DBW_0111.
- 4-Guanidinobutanamide + H2O => 4-Guanidinobutanoate + NH3 in the cytosol. 4-Guanidinobutanamide amidohydrolase (EC 3.5.1.4), encoded by lagg:B0E33_10030 or fbt:D770_25305.
- N4-Acetylaminobutanal + H2O + NAD <=> 4-Acetamidobutanoate + NADH + 2 H+ in the cytosol. N4-Acetylaminobutanal:NAD+ oxidoreductase (EC 1.2.1.3), encoded by cdc:CD196_2070.
- 4-Aminobutanal + H2O + NADP <=> GABA + NADPH + 2 H+ in the cytosol. 4-Aminobutyraldehyde:NAD+ oxidoreductase (EC 1.2.1.3), encoded by cdc:CD196_2070.
- Creatinine + H2O <=> Creatine in the cytosol. Creatinine amidohydrolase (EC 3.5.2.10), encoded by crs:FQB35_12790.
- Allophanate + H2O + 3 H+ => 2 CO2 + 2 NH3 in the cytosol. Urea-1-carboxylate amidohydrolase (EC 3.5.1.54), encoded by rle:pRL100433 or ndp:E2C04_14660.
- (2S,4R)-2-amino-4-hydroxypentanedioate + 2-Oxoglutarate <=> (2R)-2-hydroxy-4-oxopentanedioate + L-Glutamate in the cytosol. L-erythro-4-Hydroxyglutamate:2-oxoglutarate aminotransferase (EC 2.6.1.1, 2.6.1.23), encoded by pdc:CDIF630_03092 or cdf:CD630_13390 or cdf:CD630_01070.
- Acetyl-CoA + L-Glutamate => N-Acetyl-L-glutamate + CoA + H+ in the cytosol. Amino-Acid N-Acetyltransferase (EC 2.3.1.1), encoded by dsy:DSY1415 or cdc:CD196_1903 or csr:Cspa_c42080 or mfz:AOB57_009545.
- N-Acetylornithine + L-Glutamate <=> Ornithine + N-Acetyl-L-glutamate in the cytosol. 2-N-acetyl-L-ornithine:L-glutamate N-acetyltransferase (EC 2.3.1.35), encoded by cdc:CD196_1903.
- Ornithine + H+ => Putrescine + CO2 in the cytosol. Ornithine Decarboxylase (EC 4.1.1.17), encoded by nsh:GXM_10276.
- Acetyl-CoA + Putrescine => N-Acetylputrescine + CoA + H+ in the cytosol. Acetyl-Coa:Putrescine N-Acetyltransferase (EC 2.3.1.57), encoded by erd:G7062_03840 or fno:Fnod_1206 or cdc:CD196_1072 or bmyc:DJ92_5606 or cbe:Cbei_0012.
- Carbamoylphosphate + Ornithine => Citrulline + Phosphate + H+ in the cytosol. Carbamoyl-phosphate:L-ornithine carbamoyltransferase (EC 2.1.3.3), encoded by csci:HDCHBGLK_00892 or cdc:CD196_1900.
- N-Acetyl-L-citrulline + H2O <=> Acetate + Citrulline in the cytosol. N-acetyl-L-citrulline amidohydrolase (EC 3.5.1.16), encoded by cdc:CD196_0319.
- H2O + N-Acetylornithine <=> Acetate + Ornithine in the cytosol. 2-N-acetyl-L-ornithine amidohydrolase (EC 3.5.1.14, 3.5.1.16), encoded by cdc:CD196_0319.
- Ornithine => L-Proline + NH3 in the cytosol. L-Ornithine Ammonia-Lyase (Cyclizing; L-Proline-Forming) (EC 4.3.1.12), encoded by cdc:CD196_0484.
- NADP + L-Proline <=> 1-Pyrroline-5-carboxylate + NADPH + 2 H+ in the cytosol. 1-pyrroline-5-carboxylate reductase (EC 1.5.1.2), encoded by fpla:A4U99_07255 or cdc:CD196_1368 or cdc:CD196_3096 or tphg:FUT81_06700.
- NAD + L-Proline <=> NADH + 2 H+ + 1-Pyrroline-5-carboxylate in the cytosol. 1-pyrroline-5-carboxylate reductase (EC 1.5.1.2), encoded by fpla:A4U99_07255 or cdc:CD196_1368 or cdc:CD196_3096 or tphg:FUT81_06700.
- L-Proline => D-Proline in the cytosol. Proline Racemase (EC 5.1.1.4), encoded by cdf:CD630_32370 or apra:G3A50_21160.
- Agmatine + H2O => Urea + Putrescine in the cytosol. Agmatinase (EC 3.5.3.11), encoded by cdf:CD630_08910.
- H2O + H+ + Creatinine <=> N-Methylhydantoin + NH3 in the cytosol. Creatinine iminohydrolase (EC 3.5.4.1, 3.5.4.21), encoded by loki:Lokiarch_40350.
- 2 H2O + ATP + N-Methylhydantoin => N-Carbamoylsarcosine + ADP + Phosphate + 2 H+ in the cytosol. N-Methylimidazolidine-2,4-dione amidohydrolase (ATP-hydrolysing) (EC 3.5.2.14), encoded by erf:FIU90_14340.